One subsystem of AGORA2 Helicobacter pylori GAM201Ai, a genome-scale metabolic model of Helicobacter pylori GAM201Ai, version 2.01: 7 reactions and 8 genes.
Reactions are grouped by the subsystem they have in other AGORA2 strains.

- D-Glutamate <=> L-glutamate in the cytoplasm. glutamate racemase (EC 5.1.1.3), encoded by 1159031.3.920.peg.
- ATP + L-glutamate + H+ <=> ADP + L-Glutamyl 1-phosphate in the cytoplasm. ATP:L-glutamate 1-phosphotransferase, encoded by HMPREF1403_RS09910 or WP_000879971.1.
- ATP + L-glutamate + Ammonium => ADP + L-glutamine + H+ + phosphate in the cytoplasm. Glutamine Synthetase (EC 6.3.1.2), encoded by 1159031.3.923_18.peg.
- L-glutamate + H+ => 4-Aminobutanoate + CO2 in the cytoplasm. Glutamate Decarboxylase (EC 4.1.1.15), encoded by HMPREF1403_RS08250 or WP_001934625.1.
- L-glutamate + H2O + NADP+ <=> 2-Oxoglutarate + H+ + NADPH + Ammonium in the cytoplasm. glutamate dehydrogenase (NADP) (EC 1.4.1.4), encoded by 1159031.3.204_8.peg.
- 1-Pyrroline-5-carboxylate + 2 H2O + NAD+ => L-glutamate + H+ + NADH in the cytoplasm. 1-pyrroline-5-carboxylate dehydrogenase (EC 1.5.1.12), encoded by HMPREF1403_RS06350.
- L-Glutamate 5-semialdehyde + H2O + NAD+ => L-glutamate + 2 H+ + NADH in the cytoplasm. 1-pyrroline-5-carboxylate dehydrogenase (EC 1.5.1.12), encoded by HMPREF1403_RS06350.

Genes: HMPREF1403_RS09910, WP_000879971.1, 1159031.3.923_18.peg, HMPREF1403_RS08250, WP_001934625.1, 1159031.3.204_8.peg, 1159031.3.920.peg, HMPREF1403_RS06350

Subsystem: Glutamate metabolism